Phenylpropanoid biosynthesis in Laribacter hongkongensis (strain HLHK9)
Subsystem of Path2Models BMID000000141110, a genome-scale metabolic model of Laribacter hongkongensis (strain HLHK9). It holds 3 reactions and 2 genes.
The model assigns no subsystems; reactions are grouped by the KEGG pathway of their KEGG reaction, so a group may be only a fragment of its pathway. Arrows are two-way because the pipeline did not curate directions.

- 4-hydroxycinnamyl alcohol <-> p-hydroxyphenyl lignin in the intracellular. Donor:hydrogen-peroxide oxidoreductase (EC 1.11.1.21, 1.11.1.7), encoded by LHK_01300 or LHK_02436.
- coniferol <-> guaiacyl lignin in the intracellular. Donor:hydrogen-peroxide oxidoreductase (EC 1.11.1.21, 1.11.1.7), encoded by LHK_01300 or LHK_02436.
- sinapyl alcohol <-> syringal lignin in the intracellular. Donor:hydrogen-peroxide oxidoreductase (EC 1.11.1.21, 1.11.1.7), encoded by LHK_01300 or LHK_02436.

Genes: LHK_01300, LHK_02436